ecModel_batch_curated (Yeast-Species-GEMs, ec_yHMPu5000034710_Kluyveromyces_dobzhanskii_GEM): Alanine, aspartate and glutamate metabolism
Organism: an organism that the file does not name
45 reactions and 25 genes.

reaction | equation | compartment | EC | gene rule | PMID
alanine glyoxylate aminotransferase | glyoxylate + L-alanine => L-glycine + pyruvate | cytoplasm | 2.6.1.44 | A0A0A8LCD5_9SACH | -
adenylosuccinate lyase (AICAR) (No1) | 5'-phosphoribosyl-4-(N-succinocarboxamide)-5-aminoimidazole + 0.00015964 prot_A0A0A8LCU6 => AICAR + fumarate | cytoplasm | - | A0A0A8LCU6_9SACH | -
argininosuccinate lyase (reversible) | fumarate + L-arginine => (N(omega)-L-arginino)succinic acid | cytoplasm | 4.3.2.1 | A0A0A8L0W7_9SACH or A0A0A8KYZ9_9SACH | -
argininosuccinate lyase | (N(omega)-L-arginino)succinic acid => fumarate + L-arginine | cytoplasm | 4.3.2.1 | A0A0A8L0W7_9SACH or A0A0A8KYZ9_9SACH | -
adenylosuccinate lyase (reversible) (No1) | AMP + fumarate + 0.00015964 prot_A0A0A8LCU6 => adenylo-succinate | cytoplasm | - | A0A0A8LCU6_9SACH | -
adenylosuccinate lyase (No1) | adenylo-succinate + 0.00015964 prot_A0A0A8LCU6 => AMP + fumarate | cytoplasm | - | A0A0A8LCU6_9SACH | -
argininosuccinate synthase (reversible) | (N(omega)-L-arginino)succinic acid + AMP + diphosphate + H+ => ATP + L-aspartate + L-citrulline | cytoplasm | 6.3.4.5 | A0A0A8L1U7_9SACH | -
argininosuccinate synthase | ATP + L-aspartate + L-citrulline => (N(omega)-L-arginino)succinic acid + AMP + diphosphate + H+ | cytoplasm | 6.3.4.5 | A0A0A8L1U7_9SACH | -
asparagine synthase (glutamine-hydrolysing) | ATP + H2O + L-aspartate + L-glutamine => AMP + diphosphate + H+ + L-asparagine + L-glutamate | cytoplasm | 6.3.5.4 | A0A0A8L2M2_9SACH | -
L-asparaginase | H2O + L-asparagine => ammonium + L-aspartate | cytoplasm | 3.5.1.1 | A0A0A8L479_9SACH | -
aspartate carbamoyltransferase | carbamoyl phosphate + L-aspartate => H+ + N-carbamoyl-L-aspartate + phosphate | cytoplasm | 2.1.3.2, 6.3.5.5 | A0A0A8L6X2_9SACH or A0A0A8LBC3_9SACH | -
adenylosuccinate synthase (No1) | GTP + IMP + L-aspartate + 5.0505e-05 prot_A0A0A8L772 => adenylo-succinate + GDP + 2 H+ + phosphate | cytoplasm | - | A0A0A8L772_9SACH | -
aspartate transaminase (arm) | 2-oxoglutarate + L-aspartate => pmet_r_0216 | cytoplasm | - | A0A0A8LBA8_9SACH or A0A0A8LCR1_9SACH | -
aspartate transaminase (No1) | pmet_r_0216 + 8.6266e-07 prot_A0A0A8LBA8 => L-glutamate + oxaloacetate | cytoplasm | - | A0A0A8LBA8_9SACH | -
glutamate decarboxylase (No1) | H+ + L-glutamate + 3.6075e-05 prot_A0A0A8L005 => CO2 + gamma-aminobutyrate | cytoplasm | - | A0A0A8L005_9SACH | -
4-aminobutyrate transaminase | 2-oxoglutarate + gamma-aminobutyrate => L-glutamate + succinic semialdehyde | cytoplasm | 2.6.1.19 | A0A0A8LDA0_9SACH | -
glutamate dehydrogenase (NAD) (No1) | H2O + L-glutamate + NAD + 1.1574e-05 prot_A0A0A8L3M7 => 2-oxoglutarate + ammonium + H+ + NADH | cytoplasm | - | A0A0A8L3M7_9SACH | -
glutamate dehydrogenase (NADP) | 2-oxoglutarate + ammonium + H+ + NADPH => H2O + L-glutamate + NADP(+) | cytoplasm | 1.4.1.4 | A0A0A8LAK4_9SACH | -
glutamine synthetase (No1) | ammonium + ATP + L-glutamate + 3.9124e-05 prot_A0A0A8L8C8 => ADP + H+ + L-glutamine + phosphate | cytoplasm | - | A0A0A8L8C8_9SACH | -
carbamoyl-phosphate synthase (glutamine-hydrolysing) | 2 ATP + bicarbonate + H2O + L-glutamine => 2 ADP + carbamoyl phosphate + 2 H+ + L-glutamate + phosphate | cytoplasm | 2.1.3.2, 6.3.5.5 | (A0A0A8L6X2_9SACH and A0A0A8LDP3_9SACH) or (A0A0A8LBC3_9SACH and A0A0A8LDP3_9SACH) | -
aspartate transaminase (reversible) (arm) | L-glutamate + oxaloacetate => pmet_r_0216_REV | cytoplasm | - | A0A0A8LBA8_9SACH or A0A0A8LCR1_9SACH | -
aspartate transaminase (reversible) (No1) | 4.8393e-07 prot_A0A0A8LBA8 + pmet_r_0216_REV => 2-oxoglutarate + L-aspartate | cytoplasm | - | A0A0A8LBA8_9SACH | -
glutamate synthase (NADH2) | 2-oxoglutarate + H+ + L-glutamine + NADH => 2 L-glutamate + NAD | cytoplasm | 1.4.1.14 | A0A0A8L7E4_9SACH | -
L-erythro-4-hydroxyglutamate:2-oxoglutarate aminotransferase | 2-oxoglutarate + erythro-4-hydroxy-L-glutamic acid => 4-hydroxy-2-oxoglutarate + L-glutamate | cytoplasm | 2.6.1.1 | A0A0A8LBA8_9SACH | -
aspartate transaminase (reversible) (No2) | 4.8393e-07 prot_A0A0A8LCR1 + pmet_r_0216_REV => 2-oxoglutarate + L-aspartate | cytoplasm | - | A0A0A8LCR1_9SACH | -
glutamine-fructose-6-phosphate transaminase | D-fructose 6-phosphate + L-glutamine => alpha-D-glucosamine 6-phosphate + L-glutamate | cytoplasm | 2.6.1.16 | A0A0A8LCV7_9SACH | -
phosphoribosylpyrophosphate amidotransferase (No1) | H2O + L-glutamine + PRPP + 0.00023148 prot_A0A0A8L1F3 => 5-phosphoribosylamine + diphosphate + L-glutamate | cytoplasm | - | A0A0A8L1F3_9SACH | -
succinate-semialdehyde dehydrogenase (NADP) (arm) | H2O + NADP(+) + succinic semialdehyde => pmet_r_1023 | cytoplasm | - | A0A0A8LCI6_9SACH or A0A0A8L9S3_9SACH | -
succinate-semialdehyde dehydrogenase (NADP) (No1) | pmet_r_1023 + 1.5783e-06 prot_A0A0A8LCI6 => 2 H+ + NADPH + succinate | cytoplasm | - | A0A0A8LCI6_9SACH | -
succinate-semialdehyde dehydrogenase (NADP) (No2) | pmet_r_1023 + 1.5783e-06 prot_A0A0A8L9S3 => 2 H+ + NADPH + succinate | cytoplasm | - | A0A0A8L9S3_9SACH | -
aspartate transaminase (No2) | pmet_r_0216 + 8.6266e-07 prot_A0A0A8LCR1 => L-glutamate + oxaloacetate | cytoplasm | - | A0A0A8LCR1_9SACH | -
aspartate transaminase | 2-oxoglutarate + L-aspartate => L-glutamate + oxaloacetate | peroxisome | 2.6.1.1 | A0A0A8LBA8_9SACH | -
tyrosine transaminase | 3-(4-hydroxyphenyl)pyruvate + L-glutamate => 2-oxoglutarate + L-tyrosine | peroxisome | 2.6.1.1 | A0A0A8LBA8_9SACH | -
L-erythro-4-hydroxyglutamate:2-oxoglutarate aminotransferase | 2-oxoglutarate + erythro-4-hydroxy-L-glutamic acid => 4-hydroxy-2-oxoglutarate + L-glutamate | peroxisome | 2.6.1.1 | A0A0A8LBA8_9SACH | -
aspartate transaminase (reversible) | L-glutamate + oxaloacetate => 2-oxoglutarate + L-aspartate | peroxisome | 2.6.1.1 | A0A0A8LBA8_9SACH | -
L-alanine transaminase | 2-oxoglutarate + L-alanine => L-glutamate + pyruvate | mitochondrion | 2.6.1.2 | A0A0A8LB32_9SACH | -
L-alanine transaminase (reversible) | L-glutamate + pyruvate => 2-oxoglutarate + L-alanine | mitochondrion | 2.6.1.2 | A0A0A8LB32_9SACH | -
L-erythro-4-hydroxyglutamate:2-oxoglutarate aminotransferase (No1) | 2-oxoglutarate [mitochondrion] + erythro-4-hydroxy-L-glutamic acid [mitochondrion] + 8.6266e-07 prot_A0A0A8LCR1 [cytoplasm] => 4-hydroxy-2-oxoglutarate [mitochondrion] + L-glutamate [mitochondrion] | several | - | A0A0A8LCR1_9SACH | -
aspartate transaminase (No1) | L-glutamate [mitochondrion] + oxaloacetate [mitochondrion] + 4.8393e-07 prot_A0A0A8LCR1 [cytoplasm] => 2-oxoglutarate [mitochondrion] + L-aspartate [mitochondrion] | several | - | A0A0A8LCR1_9SACH | -
1-pyrroline-5-carboxylate dehydrogenase (reversible) (No1) | H+ [mitochondrion] + L-glutamate [mitochondrion] + NADH [mitochondrion] + 0.00018519 prot_A0A0A8L4N4 [cytoplasm] => 1-pyrroline-5-carboxylate [mitochondrion] + 2 H2O [mitochondrion] + NAD [mitochondrion] | several | - | A0A0A8L4N4_9SACH | -
1-pyrroline-5-carboxylate dehydrogenase (No1) | 1-pyrroline-5-carboxylate [mitochondrion] + 2 H2O [mitochondrion] + NAD [mitochondrion] + 0.00018519 prot_A0A0A8L4N4 [cytoplasm] => H+ [mitochondrion] + L-glutamate [mitochondrion] + NADH [mitochondrion] | several | - | A0A0A8L4N4_9SACH | -
L-1-pyrroline-3-hydroxy-5-carboxylate dehydrogenase (No1) | 1-pyrroline-3-hydroxy-5-carboxylic acid [mitochondrion] + 2 H2O [mitochondrion] + NAD [mitochondrion] + 0.00018519 prot_A0A0A8L4N4 [cytoplasm] => erythro-4-hydroxy-L-glutamic acid [mitochondrion] + H+ [mitochondrion] + NADH [mitochondrion] | several | - | A0A0A8L4N4_9SACH | -
L-1-pyrroline-3-hydroxy-5-carboxylate dehydrogenase (reversible) (No1) | erythro-4-hydroxy-L-glutamic acid [mitochondrion] + H+ [mitochondrion] + NADH [mitochondrion] + 0.00018519 prot_A0A0A8L4N4 [cytoplasm] => 1-pyrroline-3-hydroxy-5-carboxylic acid [mitochondrion] + 2 H2O [mitochondrion] + NAD [mitochondrion] | several | - | A0A0A8L4N4_9SACH | -
L-4-hydroxyglutamate semialdehyde dehydrogenase (reversible) (No1) | erythro-4-hydroxy-L-glutamic acid [mitochondrion] + 2 H+ [mitochondrion] + NADH [mitochondrion] + 0.00018519 prot_A0A0A8L4N4 [cytoplasm] => H2O [mitochondrion] + L-4-hydroxyglutamic semialdehyde [mitochondrion] + NAD [mitochondrion] | several | - | A0A0A8L4N4_9SACH | -
L-4-hydroxyglutamate semialdehyde dehydrogenase (No1) | H2O [mitochondrion] + L-4-hydroxyglutamic semialdehyde [mitochondrion] + NAD [mitochondrion] + 0.00018519 prot_A0A0A8L4N4 [cytoplasm] => erythro-4-hydroxy-L-glutamic acid [mitochondrion] + 2 H+ [mitochondrion] + NADH [mitochondrion] | several | - | A0A0A8L4N4_9SACH | -